One subsystem of AGORA2 Staphylococcus epidermidis M0881, a genome-scale metabolic model of Staphylococcus epidermidis M0881, version 2.01: 83 reactions and 49 genes.

1. dTDP-4-amino-4,6-dideoxy-D-glucose ammonia-lyase(dTDP-3-oxo-4,6-dideoxy-D-glucose-forming)
   dTDP-4-amino-4,6-dideoxy-D-galactose ⇌ dTDP-3-oxo-4,6-dideoxy-D-glucose + Ammonium  (cytosol)
   Genes: B467_RS12075 or WP_002438698.1

2. R07384
   CMP + 2 proton + Plasmenylethanolamine ⇌ 1-Alkenyl-2-acylglycerol + CDP-ethanolamine(1-)  (cytosol)
   Genes: WP_002446226.1 or B467_RS09130
   MetaNetX MNXR17268

3. CDP-glycerol polyglycerophosphate glycerophosphotransferase
   N-Acetyl-beta-D-mannosaminyl-1,4-N-acetyl-D- glucosaminyldiphosphoundecaprenol + 45 CDPglycerol ⇌ 45 CMP + 45 proton + Prenol-45n teichoic acid  (cytosol)
   Genes: B467_RS11275 and B467_RS02635
   MetaNetX MNXR28650

4. D-alanine-polyphosphoribitol ligase
   45 D-alanine + 45 ATP + Prenol-45n teichoic acid → 45 AMP + 45 Water + 45 Diphosphate + Prenol-45n teichoic acid-alanine substituted  (cytosol)
   Genes: B467_RS10285 and (B467_RS10290 or dltC) and B467_RS10300 and B467_RS10295
   MetaNetX MNXR28649

5. Teichoic acid D-alanine substituted export
   Peptidoglycan polymer (n-1 subunits) + Prenol-45n teichoic acid-alanine substituted ⇌ glycerol teichoic acid (n=45), linked, D-ala substituted + Undecaprenyl phosphate  (cytosol)
   Genes: (B467_RS05890 or B467_RS11280) and (B467_RS05885 or B467_RS11285)
   MetaNetX MNXR28654

6. UDP-N-acetylglucosamine:undecaprenylphosphate N-acetylglucosamine -1-phosphate transferase, EC 2.7.8.33
   UDP-N-acetyl-alpha-D-glucosamine(2-) + Undecaprenyl phosphate → UMP + Undecaprenyl diphospho N-acetyl-glucosamine  (cytosol)
   Genes: B467_RS10755
   MetaNetX MNXR81467

7. Minor teichoic acid synthesis (n=30)
   Water + 30 UDP-N-acetyl-D-galactosamine(2-) + 30 UDPglucose ⇌ minor teichoic acid (acetylgalactosamine glucose phosphate, n=30) + 30 UDP + 30 UMP  (cytosol)
   Genes: B467_RS01795
   MetaNetX MNXR84311

8. phospho-N-acetylmuramoyl-pentapeptide-transferase (gamma-glutamate), EC 2.7.8.13
   UDP-N-acetylmuramoyl-L-alanyl-gamma-D-glutamyl-L-lysyl-D-alanyl-D-alanine + Undecaprenyl phosphate → Undecaprenyl-diphospho-N-acetylmuramoyl-L-alanyl-gamma-D-glutamyl-L-lysyl-D-alanyl-D-alanine + UMP  (cytosol)
   Genes: B467_RS09130 or WP_002446226.1
   MetaNetX MNXR55822

9. UDP-N-acetylglucosamine-N-acetylmuramyl-(pentapeptide)pyrophosphoryl-undecaprenol N-acetylglucosamine transferase, EC 2.4.1.227
   Undecaprenyl-diphospho-N-acetylmuramoyl-L-alanyl-gamma-D-glutamyl-L-lysyl-D-alanyl-D-alanine + UDP-N-acetyl-alpha-D-glucosamine(2-) → proton + Undecaprenyl-diphospho-N-acetylmuramoyl-(N-acetylglucosamine)-L-alanyl-gamma-D-glutamyl-L-lysyl-D-alanyl-D-alanine + UDP  (cytosol)
   Genes: B467_RS07950 or EQW00_RS07115
   MetaNetX MNXR55984

10. glutamine synthetase (uaaGgla), EC 6.3.1.2
   ATP + Ammonium + Undecaprenyl-diphospho-N-acetylmuramoyl-(N-acetylglucosamine)-L-alanyl-gamma-D-glutamyl-L-lysyl-D-alanyl-D-alanine → ADP + proton + hydrogenphosphate + Undecaprenyl-diphospho-N-acetylmuramoyl-(N-acetylglucosamine)-L-alanyl-D-isoglutaminyl-L-lysyl-D-alanyl-D-alanine  (cytosol)
   Genes: B467_RS08505
   MetaNetX MNXR83020

11. phospho-N-acetylmuramoyl-pentapeptide-transferase (meso-2,6-diaminopimelate), EC 2.7.8.13
   Undecaprenyl phosphate + UDP-N-acetylmuramoyl-L-alanyl-D-glutamyl-meso-2,6-diaminopimeloyl-D-alanyl-D-alanine → Undecaprenyl-diphospho-N-acetylmuramoyl-L-alanyl-D-glutamyl-meso-2,6-diaminopimeloyl-D-alanyl-D-alanine + UMP  (cytosol)
   Genes: WP_002446226.1 or B467_RS09130
   MetaNetX MNXR4101

12. UDP-N-acetylglucosamine-N-acetylmuramyl-(pentapeptide)pyrophosphoryl-undecaprenol N-acetylglucosamine transferase, EC 2.4.1.227
   UDP-N-acetyl-alpha-D-glucosamine(2-) + Undecaprenyl-diphospho-N-acetylmuramoyl-L-alanyl-D-glutamyl-meso-2,6-diaminopimeloyl-D-alanyl-D-alanine → proton + Undecaprenyl-diphospho-N-acetylmuramoyl-(N-acetylglucosamine)-L-ala-D-glu-meso-2,6-diaminopimeloyl-D-ala-D-ala + UDP  (cytosol)
   Genes: EQW00_RS07115 or B467_RS07950
   MetaNetX MNXR55985

13. glutamine synthetase (uaagmda), EC 6.3.1.2
   ATP + Ammonium + Undecaprenyl-diphospho-N-acetylmuramoyl-(N-acetylglucosamine)-L-ala-D-glu-meso-2,6-diaminopimeloyl-D-ala-D-ala → ADP + proton + hydrogenphosphate + Undecaprenyl-diphospho-N-acetylmuramoyl-(N-acetylglucosamine)-L-alanyl-D-glutaminyl-meso-2,6-diaminopimeloyl-D-alanyl-D-alanine  (cytosol)
   Genes: B467_RS08505
   MetaNetX MNXR83021

14. Peptidoglycan subunit synthesis
   Peptidoglycan polymer (n-1 subunits) + proton + Undecaprenyl-diphospho-N-acetylmuramoyl-(N-acetylglucosamine)-L-ala-D-glu-meso-2,6-diaminopimeloyl-D-ala-D-ala → Peptidoglycan polymer (n subunits) + Carbon dioxide + Undecaprenyl diphosphate  (cytosol)
   Genes: B467_RS06565 or B467_RS07835
   MetaNetX MNXR67415

15. undecaprenyl-diphosphatase, EC 3.6.1.27
   Water + Undecaprenyl diphosphate → proton + hydrogenphosphate + Undecaprenyl phosphate  (cytosol)
   Genes: EQW00_RS10365 or B467_RS11080
   MetaNetX MNXR55989

16. Teichoic acid glucose substituted export
   Peptidoglycan polymer (n-1 subunits) + Prenol-45n teichoic acid-glucose substituted ⇌ glycerol teichoic acid (n=45), linked, glucose substituted + Undecaprenyl phosphate  (cytosol)
   Genes: (B467_RS11280 or B467_RS05890) and (B467_RS05885 or B467_RS11285)
   MetaNetX MNXR28653

17. Teichoic acid unsubstituted export
   Peptidoglycan polymer (n-1 subunits) + Prenol-45n teichoic acid ⇌ glycerol teichoic acid (n=45), linked, unsubstituted + Undecaprenyl phosphate  (cytosol)
   Genes: (B467_RS11280 or B467_RS05890) and (B467_RS05885 or B467_RS11285)
   MetaNetX MNXR28652

18. Polyglycerol-phosphate alpha-glucosyltransferase
   Prenol-45n teichoic acid + 45 UDPglucose ⇌ 45 proton + Prenol-45n teichoic acid-glucose substituted + 45 UDP  (cytosol)
   Genes: B467_RS00985 or B467_RS11995 or B467_RS00660 or B467_RS00990 or B467_RS03355
   MetaNetX MNXR80491

19. Ethanolamine ammonia-lyase, EC 4.3.1.7
   Ethanolamine → Acetaldehyde + Ammonium  (cytosol)
   Genes: WP_002440416.1 or B467_RS05700
   Rhea 15316; KEGG R00749; MetaNetX MNXR97968

20. glucosamine-1-phosphate N-acetyltransferase, EC 2.3.1.157
   Acetyl-CoA + D-Glucosamine 1-phosphate → N-Acetyl-D-glucosamine 1-phosphate + Coenzyme A + proton  (cytosol)
   Genes: 1213731.3.2406_5_4.peg
   MetaNetX MNXR2417

21. glutamine synthetase (uaaAgld), EC 6.3.1.2
   ATP + Ammonium + Undecaprenyl-diphospho-N-acetylmuramoyl-(N-acetylglucosamine)-L-alanyl-D-glutamyl-L-lysyl-D-alanyl-D-alanine → ADP + proton + hydrogenphosphate + Undecaprenyl-diphospho-N-acetylmuramoyl-(N-acetylglucosamine)-L-alanyl-D-glutaminyl-L-lysyl-D-alanyl-D-alanine  (cytosol)
   Genes: B467_RS08505
   MetaNetX MNXR83019

22. Hexadecanoyl(palmitoyl)-glycerol-3-phosphate O-acyltransferase
   Glycerol 3-phosphate + fa6coa,Iso-C16:0 CoA Isohexadecanoyl-CoA ⇌ 1-hexadecanoyl-sn-glycerol 3-phosphate + Coenzyme A  (cytosol)
   Genes: plsY or (B467_RS08900 and B467_RS08295)
   MetaNetX MNXR80496

23. isoheptadecanoyl-UDP-glucosyltransferase (monoglucosyl)
   1,2-Diisoheptadecanoyl-sn-glycerol + UDPglucose ⇌ proton + Monoglucosyl-1,2 diisoheptadecanoylglycerol + UDP  (cytosol)
   Genes: B467_RS09815
   MetaNetX MNXR80528

24. isoheptadecanoyl-UDP-glucosyltransferase (diglucosyl)
   Monoglucosyl-1,2 diisoheptadecanoylglycerol + UDPglucose ⇌ Diglucosyl-1,2 diisoheptadecanoylglycerol + proton + UDP  (cytosol)
   Genes: B467_RS09815
   MetaNetX MNXR80519

25. isoheptadecanoyl-lipoteichoic acid synthesis (n=24), linked, unsubstituted, EC 2.7.8.12
   24 CDPglycerol + Diglucosyl-1,2 diisoheptadecanoylglycerol ⇌ 24 CMP + 24 proton + Isoheptadecanoyllipoteichoic acid (n=24), linked, unsubstituted  (cytosol)
   Genes: B467_RS02635
   MetaNetX MNXR28749

26. Isoheptadecanoyl-lipoteichoic acid synthesis n=24 linked glucose substituted
   Isoheptadecanoyllipoteichoic acid (n=24), linked, unsubstituted + 24 UDPglucose ⇌ 24 proton + Isoheptadecanoyllipoteichoic acid (n=24), linked, glucose substituted + 24 UDP  (cytosol)
   Genes: B467_RS03355 or B467_RS00990 or B467_RS00660 or B467_RS00985 or B467_RS11995
   MetaNetX MNXR80537

27. Isoheptadecanoyl-lipoteichoic acid synthesis n=24 unlinked D-alanine substituted
   24 D-alanine + 24 ATP + Isoheptadecanoyllipoteichoic acid (n=24), linked, unsubstituted → 24 AMP + 24 Water + Isoheptadecanoyllipoteichoic acid (n=24), linked, D-alanine substituted + 24 Diphosphate  (cytosol)
   Genes: B467_RS10285
   MetaNetX MNXR28776

28. isoheptadecanoyl-lipoteichoic acid synthesis (n=24), linked, N-acetylglucosamine substituted, EC 2.7.8.-
   Isoheptadecanoyllipoteichoic acid (n=24), linked, unsubstituted + 24 UDP-N-acetyl-alpha-D-glucosamine(2-) ⇌ 24 proton + Isoheptadecanoyllipoteichoic acid (n=24), linked, N-acetyl-D-glucosamine + 24 UDP  (cytosol)
   Genes: B467_RS10755
   MetaNetX MNXR67457

29. isopentadecanoyl-UDP-glucosyltransferase (monoglucosyl)
   1,2-Diisopentadecanoyl-sn-glycerol + UDPglucose ⇌ proton + Monoglucosyl-1,2 diisopentadecanoylglycerol + UDP  (cytosol)
   Genes: B467_RS09815
   MetaNetX MNXR80531

30. isopentadecanoyl-UDP-glucosyltransferase (diglucosyl)
   Monoglucosyl-1,2 diisopentadecanoylglycerol + UDPglucose ⇌ Diglucosyl-1,2 diisopentadecanoylglycerol + proton + UDP  (cytosol)
   Genes: B467_RS09815
   MetaNetX MNXR80522

31. isopentadecanoyl-lipoteichoic acid synthesis (n=24), linked, unsubstituted, EC 2.7.8.12
   24 CDPglycerol + Diglucosyl-1,2 diisopentadecanoylglycerol ⇌ 24 CMP + 24 proton + Isopentadecanoyllipoteichoic acid (n=24), linked, unsubstituted  (cytosol)
   Genes: B467_RS02635
   MetaNetX MNXR28752

32. Isopentadecanoyl-lipoteichoic acid synthesis n=24 linked glucose substituted
   Isopentadecanoyllipoteichoic acid (n=24), linked, unsubstituted + 24 UDPglucose ⇌ 24 proton + Isopentadecanoyllipoteichoic acid (n=24), linked, glucose substituted + 24 UDP  (cytosol)
   Genes: B467_RS03355 or B467_RS00990 or B467_RS11995 or B467_RS00985 or B467_RS00660
   MetaNetX MNXR80540

33. Isopentadecanoyl-lipoteichoic acid synthesis n=24 unlinked D-alanine substituted
   24 D-alanine + 24 ATP + Isopentadecanoyllipoteichoic acid (n=24), linked, unsubstituted → 24 AMP + 24 Water + Isopentadecanoyllipoteichoic acid (n=24), linked, D-alanine substituted + 24 Diphosphate  (cytosol)
   Genes: B467_RS10285
   MetaNetX MNXR28779

34. isopentadecanoyl-lipoteichoic acid synthesis (n=24), linked, N-acetylglucosamine substituted, EC 2.7.8.-
   Isopentadecanoyllipoteichoic acid (n=24), linked, unsubstituted + 24 UDP-N-acetyl-alpha-D-glucosamine(2-) ⇌ 24 proton + Isopentadecanoyllipoteichoic acid (n=24), linked, N-acetyl-D-glucosamine + 24 UDP  (cytosol)
   Genes: B467_RS10755
   MetaNetX MNXR67460

35. isotetradecanoyl-UDP-glucosyltransferase (monoglucosyl)
   1,2-Diisotetradecanoyl-sn-glycerol + UDPglucose ⇌ proton + Monoglucosyl-1,2 diisotetradecanoylglycerol + UDP  (cytosol)
   Genes: B467_RS09815
   MetaNetX MNXR80530

36. isotetradecanoyl-UDP-glucosyltransferase (diglucosyl)
   Monoglucosyl-1,2 diisotetradecanoylglycerol + UDPglucose ⇌ Diglucosyl-1,2 diisotetradecanoylglycerol + proton + UDP  (cytosol)
   Genes: B467_RS09815
   MetaNetX MNXR80521

37. isotetradecanoyl-lipoteichoic acid synthesis (n=24), linked, unsubstituted, EC 2.7.8.12
   24 CDPglycerol + Diglucosyl-1,2 diisotetradecanoylglycerol ⇌ 24 CMP + 24 proton + Isotetradecanoyllipoteichoic acid (n=24), linked, unsubstituted  (cytosol)
   Genes: B467_RS02635
   MetaNetX MNXR28751

38. Isotetradecanoyl-lipoteichoic acid synthesis n=24 linked glucose substituted
   Isotetradecanoyllipoteichoic acid (n=24), linked, unsubstituted + 24 UDPglucose ⇌ 24 proton + Isotetradecanoyllipoteichoic acid (n=24), linked, glucose substituted + 24 UDP  (cytosol)
   Genes: B467_RS00660 or B467_RS00985 or B467_RS11995 or B467_RS00990 or B467_RS03355
   MetaNetX MNXR80539

39. Isotetradecanoyl-lipoteichoic acid synthesis n=24 unlinked D-alanine substituted
   24 D-alanine + 24 ATP + Isotetradecanoyllipoteichoic acid (n=24), linked, unsubstituted → 24 AMP + 24 Water + Isotetradecanoyllipoteichoic acid (n=24), linked, D-alanine substituted + 24 Diphosphate  (cytosol)
   Genes: B467_RS10285
   MetaNetX MNXR28778

40. isotetradecanoyl-lipoteichoic acid synthesis (n=24), linked, N-acetylglucosamine substituted, EC 2.7.8.-
   Isotetradecanoyllipoteichoic acid (n=24), linked, unsubstituted + 24 UDP-N-acetyl-alpha-D-glucosamine(2-) ⇌ 24 proton + Isotetradecanoyllipoteichoic acid (n=24), linked, N-acetyl-D-glucosamine + 24 UDP  (cytosol)
   Genes: B467_RS10755
   MetaNetX MNXR67459

41. isohexadecanoyl-UDP-glucosyltransferase (monoglucosyl)
   1,2-Diisohexadecanoyl-sn-glycerol + UDPglucose ⇌ proton + Monoglucosyl-1,2 diisohexadecanoylglycerol + UDP  (cytosol)
   Genes: B467_RS09815
   MetaNetX MNXR80533

42. isohexadecanoyl-UDP-glucosyltransferase (diglucosyl)
   Monoglucosyl-1,2 diisohexadecanoylglycerol + UDPglucose ⇌ Diglucosyl-1,2 diisohexadecanoylglycerol + proton + UDP  (cytosol)
   Genes: B467_RS09815
   MetaNetX MNXR80524

43. isohexadecanoyl-lipoteichoic acid synthesis (n=24), linked, unsubstituted, EC 2.7.8.12
   24 CDPglycerol + Diglucosyl-1,2 diisohexadecanoylglycerol ⇌ 24 CMP + 24 proton + Isohexadecanoyllipoteichoic acid (n=24), linked, unsubstituted  (cytosol)
   Genes: B467_RS02635
   MetaNetX MNXR28754

44. Isohexadecanoyl-lipoteichoic acid synthesis n=24 linked glucose substituted
   Isohexadecanoyllipoteichoic acid (n=24), linked, unsubstituted + 24 UDPglucose ⇌ 24 proton + Isohexadecanoyllipoteichoic acid (n=24), linked, glucose substituted + 24 UDP  (cytosol)
   Genes: B467_RS03355 or B467_RS00990 or B467_RS11995 or B467_RS00985 or B467_RS00660
   MetaNetX MNXR80542

45. Isohexadecanoyl-lipoteichoic acid synthesis n=24 unlinked D-alanine substituted
   24 D-alanine + 24 ATP + Isohexadecanoyllipoteichoic acid (n=24), linked, unsubstituted → 24 AMP + 24 Water + Isohexadecanoyllipoteichoic acid (n=24), linked, D-alanine substituted + 24 Diphosphate  (cytosol)
   Genes: B467_RS10285
   MetaNetX MNXR28781

46. isohexadecanoyl-lipoteichoic acid synthesis (n=24), linked, N-acetylglucosamine substituted, EC 2.7.8.-
   Isohexadecanoyllipoteichoic acid (n=24), linked, unsubstituted + 24 UDP-N-acetyl-alpha-D-glucosamine(2-) ⇌ 24 proton + Isohexadecanoyllipoteichoic acid (n=24), linked, N-acetyl-D-glucosamine + 24 UDP  (cytosol)
   Genes: B467_RS10755
   MetaNetX MNXR67462

47. Myristoyl-UDP-glucosyltransferase monoglucosyl
   1,2-Diacyl-sn-glycerol (ditetradecanoyl, n-C14:0) + UDPglucose ⇌ proton + Monoglucosyl-1,2 dimyristoylglycerol + UDP  (cytosol)
   Genes: B467_RS09815
   MetaNetX MNXR80526

48. Myristoyl-UDP-glucosyltransferase diglucosyl
   Monoglucosyl-1,2 dimyristoylglycerol + UDPglucose ⇌ Diglucosyl-1,2 dimyristoylglycerol + proton + UDP  (cytosol)
   Genes: B467_RS09815
   MetaNetX MNXR80517

49. myristoyl-lipoteichoic acid synthesis (n=24), linked, unsubstituted, EC 2.7.8.12
   24 CDPglycerol + Diglucosyl-1,2 dimyristoylglycerol ⇌ 24 CMP + 24 proton + Myristoyllipoteichoic acid (n=24), linked, unsubstituted  (cytosol)
   Genes: B467_RS02635
   MetaNetX MNXR28747

50. Myristoyl-lipoteichoic acid synthesis n=24 linked glucose substituted
   Myristoyllipoteichoic acid (n=24), linked, unsubstituted + 24 UDPglucose ⇌ 24 proton + Myristoyllipoteichoic acid (n=24), linked, glucose substituted + 24 UDP  (cytosol)
   Genes: B467_RS00660 or B467_RS11995 or B467_RS00985 or B467_RS03355 or B467_RS00990
   MetaNetX MNXR80535

51. Myristoyl-lipoteichoic acid synthesis n=24 unlinked D-alanine substituted
   24 D-alanine + 24 ATP + Myristoyllipoteichoic acid (n=24), linked, unsubstituted → 24 AMP + 24 Water + Myristoyllipoteichoic acid (n=24), linked, D-alanine substituted + 24 Diphosphate  (cytosol)
   Genes: B467_RS10285
   MetaNetX MNXR94336

52. myristoyl-lipoteichoic acid synthesis (n=24), linked, N-acetylglucosamine substituted, EC 2.7.8.-
   Myristoyllipoteichoic acid (n=24), linked, unsubstituted + 24 UDP-N-acetyl-alpha-D-glucosamine(2-) ⇌ 24 proton + Myristoyllipoteichoic acid (n=24), linked, N-acetyl-D-glucosamine + 24 UDP  (cytosol)
   Genes: B467_RS10755
   MetaNetX MNXR67455

53. phosphoglucosamine mutase, EC 5.4.2.10
   D-Glucosamine 1-phosphate ⇌ D-Glucosamine 6-phosphate  (cytosol)
   Genes: 1213731.3.1524_3.peg or 1213731.3.1798_3.peg
   MetaNetX MNXR4183

54. Palmitoyl-UDP-glucosyltransferase monoglucosyl
   1,2-Diacyl-sn-glycerol (dihexadecanoyl, n-C16:0) + UDPglucose ⇌ proton + Monoglucosyl-1,2 dipalmitoylglycerol + UDP  (cytosol)
   Genes: B467_RS09815
   MetaNetX MNXR80525

55. Palmitoyl-UDP-glucosyltransferase diglucosyl
   Monoglucosyl-1,2 dipalmitoylglycerol + UDPglucose ⇌ Diglucosyl-1,2 dipalmitoylglycerol + proton + UDP  (cytosol)
   Genes: B467_RS09815
   MetaNetX MNXR80516

56. palmitoyl-lipoteichoic acid synthesis (n=24), linked, unsubstituted, EC 2.7.8.12
   24 CDPglycerol + Diglucosyl-1,2 dipalmitoylglycerol ⇌ 24 CMP + 24 proton + Palmitoyllipoteichoic acid (n=24), linked, unsubstituted  (cytosol)
   Genes: B467_RS02635
   MetaNetX MNXR28746

57. Palmitoyl-lipoteichoic acid synthesis n=24 linked glucose substituted
   Palmitoyllipoteichoic acid (n=24), linked, unsubstituted + 24 UDPglucose ⇌ 24 proton + Palmitoyllipoteichoic acid (n=24), linked, glucose substituted + 24 UDP  (cytosol)
   Genes: B467_RS00990 or B467_RS03355 or B467_RS00985 or B467_RS11995 or B467_RS00660
   MetaNetX MNXR80534

58. Palmitoyl-lipoteichoic acid synthesis n=24 unlinked D-alanine substituted
   24 D-alanine + 24 ATP + Palmitoyllipoteichoic acid (n=24), linked, unsubstituted → 24 AMP + 24 Water + Palmitoyllipoteichoic acid (n=24), linked, D-alanine substituted + 24 Diphosphate  (cytosol)
   Genes: B467_RS10285
   MetaNetX MNXR28773

59. palmitoyl-lipoteichoic acid synthesis (n=24), linked, N-acetylglucosamine substituted, EC 2.7.8.-
   Palmitoyllipoteichoic acid (n=24), linked, unsubstituted + 24 UDP-N-acetyl-alpha-D-glucosamine(2-) ⇌ 24 proton + Palmitoyllipoteichoic acid (n=24), linked, N-acetyl-D-glucosamine + 24 UDP  (cytosol)
   Genes: B467_RS10755
   MetaNetX MNXR67454

60. Stearoyl-glycerol-3-phosphate O-acyltransferase
   Glycerol 3-phosphate + Stearoyl-CoA (n-C18:0CoA) → 1-octadecanoyl-sn-glycerol 3-phosphate + Coenzyme A  (cytosol)
   Genes: plsY or (B467_RS08900 and B467_RS08295)
   MetaNetX MNXR92341

61. Stearoyl-UDP-glucosyltransferase monoglucosyl
   1,2-Diacyl-sn-glycerol (dioctadecanoyl, n-C18:0) + UDPglucose → proton + Monoglucosyl-1,2 distearoylglycerol + UDP  (cytosol)
   Genes: B467_RS09815
   MetaNetX MNXR94335

62. Stearoyl-UDP-glucosyltransferase diglucosyl
   Monoglucosyl-1,2 distearoylglycerol + UDPglucose → Diglucosyl-1,2 distearoylglycerol + proton + UDP  (cytosol)
   Genes: B467_RS09815
   MetaNetX MNXR80518

63. stearoyl-lipoteichoic acid synthesis (n=24), linked, unsubstituted, EC 2.7.8.12
   24 CDPglycerol + Diglucosyl-1,2 distearoylglycerol ⇌ 24 CMP + 24 proton + Stearoyllipoteichoic acid (n=24), linked, unsubstituted  (cytosol)
   Genes: B467_RS02635
   MetaNetX MNXR28748

64. Stearoyl-lipoteichoic acsd synthesis n=24 linked glucose substituted
   Stearoyllipoteichoic acid (n=24), linked, unsubstituted + 24 UDPglucose ⇌ 24 proton + Stearoyllipoteichoic acid (n=24), linked, glucose substituted + 24 UDP  (cytosol)
   Genes: B467_RS00660 or B467_RS11995 or B467_RS00985 or B467_RS00990 or B467_RS03355
   MetaNetX MNXR80536

65. Stearoyl-lipoteichoic acid synthesis n=24 unlinked D-alanine substituted
   24 D-alanine + 24 ATP + Stearoyllipoteichoic acid (n=24), linked, unsubstituted → 24 AMP + 24 Water + 24 Diphosphate + Stearoyllipoteichoic acid (n=24), linked, D-alanine substituted  (cytosol)
   Genes: B467_RS10285
   MetaNetX MNXR28775

66. stearoyl-lipoteichoic acid synthesis (n=24), linked, N-acetylglucosamine substituted, EC 2.7.8.-
   Stearoyllipoteichoic acid (n=24), linked, unsubstituted + 24 UDP-N-acetyl-alpha-D-glucosamine(2-) ⇌ 24 proton + Stearoyllipoteichoic acid (n=24), linked, N-acetyl-D-glucosamine + 24 UDP  (cytosol)
   Genes: B467_RS10755
   MetaNetX MNXR67456

67. Tetradecanoyl-CoA(myristoyl)-glycerol-3-phosphate O-acyltransferase
   Glycerol 3-phosphate + Tetradecanoyl-CoA (n-C14:0CoA) ⇌ 1-tetradecanoyl-sn-glycerol 3-phosphate + Coenzyme A  (cytosol)
   Genes: plsY or (B467_RS08295 and B467_RS08900)
   MetaNetX MNXR28660

68. anteisopentadecanoyl-lipoteichoic acid synthesis (n=24), linked, unsubstituted, EC 2.7.8.12
   24 CDPglycerol + Diglucosyl-1,2 dianteisopentadecanoylglycerol ⇌ Anteisopentadecanoyllipoteichoic acid (n=24), linked, unsubstituted + 24 CMP + 24 proton  (cytosol)
   Genes: B467_RS02635
   MetaNetX MNXR28753

69. Anteisopentadecanoyl-lipoteichoic acid synthesis n=24 linked glucose substituted
   Anteisopentadecanoyllipoteichoic acid (n=24), linked, unsubstituted + 24 UDPglucose ⇌ Anteisopentadecanoyllipoteichoic acid (n=24), linked, glucose substituted + 24 proton + 24 UDP  (cytosol)
   Genes: B467_RS00985 or B467_RS11995 or B467_RS00660 or B467_RS00990 or B467_RS03355
   MetaNetX MNXR80541

70. Anteisopentadecanoyl-lipoteichoic acid synthesis n=24 unlinked D-alanine substituted
   Anteisopentadecanoyllipoteichoic acid (n=24), linked, unsubstituted + 24 D-alanine + 24 ATP → Anteisopentadecanoyllipoteichoic acid (n=24), linked, D-alanine substituted + 24 AMP + 24 Water + 24 Diphosphate  (cytosol)
   Genes: B467_RS10285
   MetaNetX MNXR80543

71. anteisopentadecanoyl-lipoteichoic acid synthesis (n=24), linked, N-acetylglucosamine substituted, EC 2.7.8.-
   Anteisopentadecanoyllipoteichoic acid (n=24), linked, unsubstituted + 24 UDP-N-acetyl-alpha-D-glucosamine(2-) ⇌ Anteisopentadecanoyllipoteichoic acid (n=24), linked, N-acetyl-D-glucosamine + 24 proton + 24 UDP  (cytosol)
   Genes: B467_RS10755
   MetaNetX MNXR67461

72. anteisoheptadecanoyl-lipoteichoic acid synthesis (n=24), linked, unsubstituted, EC 2.7.8.12
   24 CDPglycerol + Diglucosyl-1,2 dianteisoheptadecanoylglycerol ⇌ Anteisoheptadecanoyllipoteichoic acid (n=24), linked, unsubstituted + 24 CMP + 24 proton  (cytosol)
   Genes: B467_RS02635
   MetaNetX MNXR28750

73. Anteisoheptadecanoyl-lipoteichoic acid synthesis n=24 linked glucose substituted
   Anteisoheptadecanoyllipoteichoic acid (n=24), linked, unsubstituted + 24 UDPglucose ⇌ Anteisoheptadecanoyllipoteichoic acid (n=24), linked, glucose substituted + 24 proton + 24 UDP  (cytosol)
   Genes: B467_RS00660 or B467_RS11995 or B467_RS00985 or B467_RS00990 or B467_RS03355
   MetaNetX MNXR80538

74. Anteisoheptadecanoyl-lipoteichoic acid synthesis n=24 unlinked D-alanine substituted
   Anteisoheptadecanoyllipoteichoic acid (n=24), linked, unsubstituted + 24 D-alanine + 24 ATP → Anteisoheptadecanoyllipoteichoic acid (n=24), linked, D-alanine substituted + 24 AMP + 24 Water + 24 Diphosphate  (cytosol)
   Genes: B467_RS10285
   MetaNetX MNXR28777

75. anteisoheptadecanoyl-lipoteichoic acid synthesis (n=24), linked, N-acetylglucosamine substituted, EC 2.7.8.-
   Anteisoheptadecanoyllipoteichoic acid (n=24), linked, unsubstituted + 24 UDP-N-acetyl-alpha-D-glucosamine(2-) ⇌ Anteisoheptadecanoyllipoteichoic acid (n=24), linked, N-acetyl-D-glucosamine + 24 proton + 24 UDP  (cytosol)
   Genes: B467_RS10755
   MetaNetX MNXR67458

76. UDP-N-acetylenolpyruvoylglucosamine reductase, EC 1.1.1.158
   proton + Nicotinamide adenine dinucleotide phosphate - reduced + UDP-N-acetyl-3-O-(1-carboxyvinyl)-D-glucosamine → Nicotinamide adenine dinucleotide phosphate + UDP-N-acetylmuramate  (cytosol)
   Genes: murB or B467_RS10800
   MetaNetX MNXR55988

77. UDP-N-acetylmuramoyl-L-alanine synthetase, EC 6.3.2.8
   L-alanine + ATP + UDP-N-acetylmuramate → ADP + proton + hydrogenphosphate + UDP-N-acetylmuramoyl-L-alanine  (cytosol)
   Genes: WP_002457090.1 or B467_RS06535
   MetaNetX MNXR55986

78. UDP-N-acetylmuramoyl-L-alanyl-D-glutamate synthetase, EC 6.3.2.9
   ATP + D-Glutamate + UDP-N-acetylmuramoyl-L-alanine → ADP + proton + hydrogenphosphate + UDP-N-acetylmuramoyl-L-alanyl-D-glutamate  (cytosol)
   Genes: WP_002469570.1 or B467_RS09125
   MetaNetX MNXR5205

79. UDP-N-acetylmuramoyl-L-alanyl-D-glutamate:L-lysine ligase
   ATP + L-lysine + UDP-N-acetylmuramoyl-L-alanyl-D-glutamate ⇌ ADP + proton + hydrogenphosphate + UDP-N-acetylmuramoyl-L-alanyl-alpha-D-glutamyl-L-lysine  (cytosol)
   Genes: B467_RS07390 or EQW00_RS06500

80. UDP-N-acetylmuramoyl-L-alanyl-D-glutamyl-meso-2,6-diaminopimelate synthetase, EC 6.3.2.13
   meso-2,6-Diaminoheptanedioate + ATP + UDP-N-acetylmuramoyl-L-alanyl-D-glutamate → ADP + proton + hydrogenphosphate + UDP-N-acetylmuramoyl-L-alanyl-D-gamma-glutamyl-meso-2,6-diaminopimelate  (cytosol)
   MetaNetX MNXR5186

81. UDP-N-acetylmuramoyl-L-alanyl-D-glutamyl-meso-2,6-diaminopimeloyl-D-alanyl-D-alanine synthetase, EC 6.3.2.15
   D-Alanyl-D-alanine + ATP + UDP-N-acetylmuramoyl-L-alanyl-D-gamma-glutamyl-meso-2,6-diaminopimelate → ADP + proton + hydrogenphosphate + UDP-N-acetylmuramoyl-L-alanyl-D-glutamyl-meso-2,6-diaminopimeloyl-D-alanyl-D-alanine  (cytosol)
   Genes: EQW00_RS04300
   MetaNetX MNXR5251

82. Undecaprenyl diphosphate synthase, EC 2.5.1.31
   Farnesyl diphosphate + 8 Isopentenyl diphosphate → 8 Diphosphate + Undecaprenyl diphosphate  (cytosol)
   Genes: B467_RS08750
   MetaNetX MNXR55990

83. URFGTT, EC 2.1.1.-
   2-Octaprenyl-6-methoxy-1,4-benzoquinone + S-Adenosyl-L-methionine → 2-Octaprenyl-3-methyl-6-methoxy-1,4-benzoquinone + S-Adenosyl-L-homocysteine + proton  (cytosol)
   Genes: 1213731.3.949_13.peg
   MetaNetX MNXR56039

Subsystem: Cell wall biosynthesis